One subsystem of reduced_model_S15 (LewisLabUCSD/iCHO3K), a genome-scale metabolic model of an organism or community that the file does not name: 6 reactions and 7 genes.

1. Desmosterol Reductase
   H+ + NADPH + desmosterol; 3beta-cholesta-5,24-dien-3-ol → NADP+ + chsterol c  (endoplasmic reticulum)
   Genes: Dhcr24

2. Hydroxymethylglutaryl CoA reductase (ir) in cytosol
   2 H+ + 2 NADPH + hydroxymethylglutaryl coa c27h39n7o20p3s ⇌ 2 NADP+ + CoA + (r)-mevalonate; 3,5-dihydroxy-3-methylvaleric acid  (cytosol)
   Genes: Hmgcr

3. mevalonate kinase (atp) cytosol
   atp c10h12n5o13p3 + (r)-mevalonate; 3,5-dihydroxy-3-methylvaleric acid → H+ + adp c10h12n5o10p2 + r 5 phosphomevalonate c6h10o7p  (cytosol)
   Genes: Mvk

4. phosphomevalonate kinase, cytosol
   atp c10h12n5o13p3 + r 5 phosphomevalonate c6h10o7p → adp c10h12n5o10p2 + r 5 diphosphomevalonate c6h10o10p2  (cytosol)
   Genes: Pmvk

5. diphosphomevalonate decarboxylase, cytosol
   atp c10h12n5o13p3 + r 5 diphosphomevalonate c6h10o10p2 → co2 + phosphate + adp c10h12n5o10p2 + isopentenyl diphosphate  (cytosol)
   Genes: Mvd

6. isopentenyl-diphosphate D-isomerase, EC 5.3.3.2
   isopentenyl diphosphate ⇌ dimethylallyl diphosphate  (cytosol)
   Genes: Idi2 or Idi1

Genes: Mvd, Dhcr24, Hmgcr, Idi2, Idi1, Mvk, Pmvk

Subsystem: SQUALENE AND CHOLESTEROL SYNTHESIS